blankName (saracardoso/Metabolic_Models): Transport reactions (part 4 of 20)
Organism: Homo sapiens
4034 reactions and 586 genes.

- arginine [extracellular] + valine [cytosol] → arginine [cytosol] + valine [extracellular]. MAR05935, encoded by SLC7A9 and SLC7A6 and SLC3A1. PMID 14770309, 14770310. Closed in the default model.
- arginine [cytosol] + Na+ [extracellular] + valine [extracellular] → arginine [extracellular] + Na+ [cytosol] + valine [cytosol]. MAR05888, encoded by SLC7A6. PMID 14770309, 14770310.
- arginine [extracellular] + threonine [cytosol] → arginine [cytosol] + threonine [extracellular]. MAR05936, encoded by SLC7A9 and SLC7A6 and SLC3A1. PMID 14770309, 14770310. Closed in the default model.
- arginine [cytosol] + Na+ [extracellular] + threonine [extracellular] → arginine [extracellular] + Na+ [cytosol] + threonine [cytosol]. MAR05893, encoded by SLC7A6. PMID 14770309, 14770310.
- arginine [extracellular] + homoserine [cytosol] → arginine [cytosol] + homoserine [extracellular]. MAR05937, encoded by SLC7A9 and SLC7A6 and SLC3A1. PMID 14770309, 14770310. Closed in the default model.
- arginine [cytosol] + homoserine [extracellular] + Na+ [extracellular] → arginine [extracellular] + homoserine [cytosol] + Na+ [cytosol]. MAR05898, encoded by SLC7A6. PMID 14770309, 14770310.
- arginine [extracellular] + isoleucine [cytosol] → arginine [cytosol] + isoleucine [extracellular]. MAR05938, encoded by SLC7A9 and SLC7A6 and SLC3A1. PMID 14770309, 14770310. Closed in the default model.
- arginine [cytosol] + isoleucine [extracellular] + Na+ [extracellular] → arginine [extracellular] + isoleucine [cytosol] + Na+ [cytosol]. MAR05903, encoded by SLC7A6. PMID 14770309, 14770310.
- arginine [extracellular] + Na+ [extracellular] → arginine [cytosol] + Na+ [cytosol]. MAR08629, encoded by SLC6A14. Closed in the default model.
- arginine [cytosol] + lysine [mitochondria] + H+ [inner mitochondria] → arginine [mitochondria] + H+ [mitochondria] + lysine [cytosol]. MAR06299, encoded by SLC25A2. PMID 14598172. Closed in the default model.
- arginine [mitochondria] + lysine [cytosol] + H+ [inner mitochondria] → arginine [cytosol] + H+ [mitochondria] + lysine [mitochondria]. MAR06300, encoded by SLC25A2. PMID 14598172. Closed in the default model.
- arginine [cytosol] + ornithine [mitochondria] + H+ [inner mitochondria] → arginine [mitochondria] + H+ [mitochondria] + ornithine [cytosol]. MAR06308, encoded by SLC25A15 or SLC25A2. PMID 14598172.
- arginine [mitochondria] + ornithine [cytosol] + H+ [inner mitochondria] → arginine [cytosol] + H+ [mitochondria] + ornithine [mitochondria]. MAR06307, encoded by SLC25A15 or SLC25A2. PMID 14598172.
- arginine [cytosol] + histidine [mitochondria] + H+ [inner mitochondria] → arginine [mitochondria] + H+ [mitochondria] + histidine [cytosol]. MAR06310, encoded by SLC25A2. PMID 14598172. Closed in the default model.
- arginine [mitochondria] + H+ [cytosol] + histidine [cytosol] → arginine [cytosol] + H+ [mitochondria] + histidine [mitochondria]. MAR06309, encoded by SLC25A2. PMID 14598172. Closed in the default model.
- arginine [cytosol] + citrulline [mitochondria] + H+ [inner mitochondria] → arginine [mitochondria] + citrulline [cytosol] + H+ [mitochondria]. MAR06312, encoded by SLC25A2. PMID 14598172. Closed in the default model.
- arginine [mitochondria] + citrulline [cytosol] + H+ [cytosol] → arginine [cytosol] + citrulline [mitochondria] + H+ [mitochondria]. MAR06311, encoded by SLC25A2. PMID 14598172. Closed in the default model.
- arginine [cytosol] + H+ [inner mitochondria] → arginine [mitochondria] + H+ [mitochondria]. MAR06323, encoded by SLC25A15 or SLC25A2. PMID 14598172, 18406340.
- arginine [mitochondria] + H+ [cytosol] → arginine [cytosol] + H+ [mitochondria]. MAR06324, encoded by SLC25A15 or SLC25A2. PMID 14598172, 8132483.
- arginine [cytosol] + H+ [mitochondria] ⇌ arginine [mitochondria] + H+ [cytosol]. Arginine Mitochondrial Transport via Ornithine Carrier (EC 4.3.2.1), encoded by SLC25A15 or SLC25A2. PMID 14598172.
- arginine [cytosol] + glutamine [extracellular] + H+ [extracellular] → arginine [extracellular] + glutamine [cytosol] + H+ [cytosol]. Transport of Glutamine by Y+Lat1 Or Y+Lat2 with Symporter of H, encoded by (SLC7A6 and SLC3A2) or (SLC7A7 and SLC3A2). PMID 11546643, 18195088.
- arginine [extracellular] + chloride [extracellular] + 2 Na+ [extracellular] → arginine [cytosol] + chloride [cytosol] + 2 Na+ [cytosol]. MAR09592, encoded by SLC6A9 or SLC6A14. Closed in the default model.
- arginine [cytosol] + histidine [extracellular] + Na+ [extracellular] → arginine [extracellular] + histidine [cytosol] + Na+ [cytosol]. Transport of L-Histidine by Y+Lat1 Or Y+Lat2 Transporters, encoded by (SLC7A6 and SLC3A2) or (SLC7A7 and SLC3A2). PMID 11546643, 18195088.
- arginine [extracellular] + chloride [extracellular] + Na+ [extracellular] → arginine [cytosol] + chloride [cytosol] + Na+ [cytosol]. Arginine Transport by B0At3, encoded by CLTRN and SLC6A18. Closed in the default model.
- arginine [cytosol] + H+ [extracellular] + histidine [extracellular] → arginine [extracellular] + H+ [cytosol] + histidine [cytosol]. Transport of Histidine by Y+Lat1 Or Y+Lat2 with Symporter of H, encoded by (SLC7A6 and SLC3A2) or (SLC7A7 and SLC3A2). PMID 11546643, 18195088.
- arginine [extracellular] + putrescine [cytosol] → arginine [cytosol] + putrescine [extracellular]. Putrescine Export via Putrescine/Arginine Exchanger (EC 3.6.3.44), encoded by SLC7A7 and SLC3A2.
- arginine [cytosol] + H+ [extracellular] + leucine [extracellular] → arginine [extracellular] + H+ [cytosol] + leucine [cytosol]. Transport of Leucine by Y+Lat1 Or Y+Lat2 with Symporter of H, encoded by (SLC7A6 and SLC3A2) or (SLC7A7 and SLC3A2). PMID 11546643, 18195088.
- arginine [extracellular] + N1-acetylspermidine [cytosol] → arginine [cytosol] + N1-acetylspermidine [extracellular]. Transport by Y+Lat-2 into Extracellular Space, encoded by SLC7A6 and SLC3A2. PMID 18660501.
- arginine [cytosol] + H+ [extracellular] + methionine [extracellular] → arginine [extracellular] + H+ [cytosol] + methionine [cytosol]. Transport of Methionine by Y+Lat1 Or Y+Lat2 with Symporter of H, encoded by (SLC7A6 and SLC3A2) or (SLC7A7 and SLC3A2). PMID 11546643, 18195088.
- methionine [cytosol] → methionine [extracellular]. MAR05073, encoded by (SLC7A8 and SLC3A2) or SLC7A2 or SLC7A5 or SLC36A1 or SLC7A1 or SLC43A1 or SLC7A7 or SLC7A3 or SLC43A2. PMID 12930836, 16288981, 911815, 10049700, 10574970, 11389679, 11557028, 11564694, 12824232, 14574404. Closed in the default model.
- methionine [extracellular] + Na+ [extracellular] → methionine [cytosol] + Na+ [cytosol]. MAR05324, encoded by SLC6A15 or SLC38A1 or SLC38A2 or SLC38A4 or SLC6A19 or SLC22A5 or SLC6A14. PMID 12845534. Closed in the default model.
- glycine [cytosol] + methionine [extracellular] ⇌ glycine [extracellular] + methionine [cytosol]. MAR05461, encoded by SLC7A5. PMID 14770309, 14770310.
- glycine [extracellular] → glycine [cytosol]. MAR05076, encoded by (SLC7A8 and SLC3A2) or SLC7A2 or SLC7A5 or SLC36A1 or SLC7A10 or SLC7A1 or SLC43A1 or SLC7A7 or SLC6A18 or SLC7A3 or SLC43A2. PMID 12930836, 16288981, 911815, 10049700, 10574970, 11389679, 11557028, 11564694, 12824232, 14574404. Closed in the default model.
- glutamine [cytosol] + glycine [extracellular] ⇌ glutamine [extracellular] + glycine [cytosol]. MAR05459, encoded by SLC7A5. PMID 14770309, 14770310.
- glutamine [extracellular] + Na+ [extracellular] → glutamine [cytosol] + Na+ [cytosol]. MAR05308, encoded by SLC6A15 or SLC1A5 or SLC38A1 or SLC38A2 or SLC38A4 or SLC6A19 or SLC6A14. PMID 12845534, 10823827, 11452978, 15632147. Closed in the default model.
- glutamine [cytosol] → glutamine [extracellular]. MAR05078, encoded by (SLC7A8 and SLC3A2) or SLC7A2 or SLC7A5 or SLC36A1 or SLC7A1 or SLC43A1 or SLC7A7 or SLC7A3 or SLC43A2. PMID 12930836, 16288981, 911815, 10049700, 10574970, 11389679, 11557028, 11564694, 12824232, 14574404. Closed in the default model.
- glutamine [extracellular] + H+ [cytosol] + 2 Na+ [extracellular] → glutamine [cytosol] + H+ [extracellular] + 2 Na+ [cytosol]. MAR05310, encoded by SLC38A5 or SLC38A3. Closed in the default model.
- glutamine [cytosol] + serine [extracellular] ⇌ glutamine [extracellular] + serine [cytosol]. MAR05487, encoded by SLC7A5 or SLC7A10 or SLC3A2. PMID 14770309, 14770310.
- glutamine [cytosol] + methionine [extracellular] ⇌ glutamine [extracellular] + methionine [cytosol]. MAR05488, encoded by SLC7A5. PMID 14770309, 14770310.
- glutamine [cytosol] + tryptophan [extracellular] ⇌ glutamine [extracellular] + tryptophan [cytosol]. MAR05489, encoded by SLC7A5. PMID 14770309, 14770310.
- glutamine [cytosol] + phenylalanine [extracellular] ⇌ glutamine [extracellular] + phenylalanine [cytosol]. MAR05490, encoded by SLC7A5. PMID 14770309, 14770310.
- glutamine [cytosol] + tyrosine [extracellular] ⇌ glutamine [extracellular] + tyrosine [cytosol]. MAR05491, encoded by SLC7A5. PMID 14770309, 14770310.
- cysteine [cytosol] + glutamine [extracellular] ⇌ cysteine [extracellular] + glutamine [cytosol]. MAR05492, encoded by (SLC7A10 and SLC3A2) or (SLC7A5 and SLC3A2). PMID 14770309, 14770310.
- cysteine [extracellular] → cysteine [cytosol]. MAR05084, encoded by (SLC7A8 and SLC3A2) or SLC7A2 or SLC7A5 or SLC36A1 or SLC7A10 or SLC7A1 or SLC43A1 or SLC7A7 or SLC7A3 or SLC43A2. PMID 12930836, 16288981, 911815, 10049700, 10574970, 11389679, 11557028, 11564694, 12824232, 14574404. Closed in the default model.
- cysteine [cytosol] + glycine [extracellular] ⇌ cysteine [extracellular] + glycine [cytosol]. MAR05465, encoded by (SLC7A8 and SLC3A2) or SLC7A5. PMID 14770309, 14770310.
- cysteine [cytosol] + serine [extracellular] ⇌ cysteine [extracellular] + serine [cytosol]. MAR05504, encoded by SLC7A5. PMID 14770309, 14770310.
- cysteine [cytosol] + methionine [extracellular] ⇌ cysteine [extracellular] + methionine [cytosol]. MAR05515, encoded by SLC7A5. PMID 14770309, 14770310.
- cysteine [cytosol] + tryptophan [extracellular] ⇌ cysteine [extracellular] + tryptophan [cytosol]. MAR05525, encoded by SLC7A5. PMID 14770309, 14770310.
- cysteine [cytosol] + tyrosine [extracellular] ⇌ cysteine [extracellular] + tyrosine [cytosol]. MAR05542, encoded by SLC7A5. PMID 14770309, 14770310.
- cysteine [extracellular] + leucine [cytosol] → cysteine [cytosol] + leucine [extracellular]. MAR05550, encoded by SLC7A9 and SLC3A1. PMID 14770309, 14770310. Closed in the default model.
- cysteine [cytosol] + phenylalanine [extracellular] → cysteine [extracellular] + phenylalanine [cytosol]. MAR05534, encoded by SLC7A5 or ABCA1. PMID 14770309, 14770310. Closed in the default model.
- cysteine [cytosol] + proline [extracellular] ⇌ cysteine [extracellular] + proline [cytosol]. MAR05551, encoded by SLC7A5. PMID 14770309, 14770310.
- asparagine [cytosol] + cysteine [extracellular] ⇌ asparagine [extracellular] + cysteine [cytosol]. MAR05552, encoded by SLC7A5. PMID 14770309, 14770310.
- asparagine [extracellular] → asparagine [cytosol]. MAR05088, encoded by (SLC7A8 and SLC3A2) or SLC7A2 or SLC7A5 or SLC36A1 or SLC7A1 or SLC43A1 or SLC7A7 or SLC7A3 or SLC43A2. PMID 12930836, 16288981, 911815, 10049700, 10574970, 11389679, 11557028, 11564694, 12824232, 14574404. Closed in the default model.
- asparagine [cytosol] + glycine [extracellular] ⇌ asparagine [extracellular] + glycine [cytosol]. MAR05468, encoded by SLC7A5. PMID 14770309, 14770310.
- asparagine [extracellular] + Na+ [extracellular] → asparagine [cytosol] + Na+ [cytosol]. MAR05311, encoded by SLC6A15 or SLC38A1 or SLC38A2 or SLC38A4 or SLC6A14. PMID 12845534, 10823827, 11452978, 15632147. Closed in the default model.
- asparagine [cytosol] + glutamine [extracellular] ⇌ asparagine [extracellular] + glutamine [cytosol]. MAR05495, encoded by SLC7A5. PMID 14770309, 14770310.
- asparagine [extracellular] + H+ [cytosol] + 2 Na+ [extracellular] → asparagine [cytosol] + H+ [extracellular] + 2 Na+ [cytosol]. MAR05313, encoded by SLC38A5 or SLC38A3. Closed in the default model.
- asparagine [cytosol] + serine [extracellular] ⇌ asparagine [extracellular] + serine [cytosol]. MAR05507, encoded by SLC7A5. PMID 14770309, 14770310.
- asparagine [cytosol] + methionine [extracellular] ⇌ asparagine [extracellular] + methionine [cytosol]. MAR05518, encoded by SLC7A5. PMID 14770309, 14770310.
- asparagine [cytosol] + tyrosine [extracellular] ⇌ asparagine [extracellular] + tyrosine [cytosol]. MAR05545, encoded by SLC7A5. PMID 14770309, 14770310.
- asparagine [cytosol] + leucine [extracellular] ⇌ asparagine [extracellular] + leucine [cytosol]. MAR05558, encoded by SLC7A5. PMID 14770309, 14770310.
- asparagine [cytosol] + proline [extracellular] ⇌ asparagine [extracellular] + proline [cytosol]. MAR05563, encoded by SLC7A5. PMID 14770309, 14770310.
- asparagine [cytosol] + valine [extracellular] ⇌ asparagine [extracellular] + valine [cytosol]. MAR05568, encoded by SLC7A5. PMID 14770309, 14770310.
- asparagine [cytosol] + threonine [extracellular] ⇌ asparagine [extracellular] + threonine [cytosol]. MAR05569, encoded by SLC7A5. PMID 14770309, 14770310.
- asparagine [cytosol] + homoserine [extracellular] ⇌ asparagine [extracellular] + homoserine [cytosol]. MAR05570, encoded by SLC7A5. PMID 14770309, 14770310.
- asparagine [cytosol] + isoleucine [extracellular] ⇌ asparagine [extracellular] + isoleucine [cytosol]. MAR05571, encoded by SLC7A5. PMID 14770309, 14770310.
- asparagine [extracellular] + glycine [cytosol] + Na+ [extracellular] → asparagine [cytosol] + glycine [extracellular] + Na+ [cytosol]. MAR05752, encoded by SLC7A6. PMID 14770309, 14770310.
- asparagine [cytosol] + tryptophan [extracellular] → asparagine [extracellular] + tryptophan [cytosol]. MAR05528, encoded by SLC7A5 or ABCA1. PMID 14770309, 14770310. Closed in the default model.
- asparagine [extracellular] + glutamine [cytosol] + Na+ [extracellular] → asparagine [cytosol] + glutamine [extracellular] + Na+ [cytosol]. MAR05754, encoded by SLC7A6 or SLC1A5. PMID 14770309, 14770310.
- asparagine [cytosol] + phenylalanine [extracellular] → asparagine [extracellular] + phenylalanine [cytosol]. MAR05537, encoded by SLC7A5 or ABCA1. PMID 14770309, 14770310. Closed in the default model.
- asparagine [extracellular] + Na+ [extracellular] + serine [cytosol] → asparagine [cytosol] + Na+ [cytosol] + serine [extracellular]. MAR05755, encoded by SLC7A6 or SLC1A5. PMID 14770309, 14770310.
- asparagine [cytosol] + glycine [extracellular] + Na+ [extracellular] → asparagine [extracellular] + glycine [cytosol] + Na+ [cytosol]. MAR05597, encoded by SLC7A6 or SLC7A5. PMID 14770309, 14770310.
- asparagine [extracellular] + methionine [cytosol] + Na+ [extracellular] → asparagine [cytosol] + methionine [extracellular] + Na+ [cytosol]. MAR05756, encoded by SLC7A6. PMID 14770309, 14770310.
- asparagine [cytosol] + glutamine [extracellular] + Na+ [extracellular] → asparagine [extracellular] + glutamine [cytosol] + Na+ [cytosol]. MAR05627, encoded by SLC7A6 or SLC1A5. PMID 14770309, 14770310.
- asparagine [extracellular] + Na+ [extracellular] + tryptophan [cytosol] → asparagine [cytosol] + Na+ [cytosol] + tryptophan [extracellular]. MAR05757, encoded by SLC7A6. PMID 14770309, 14770310.
- asparagine [cytosol] + Na+ [extracellular] + serine [extracellular] → asparagine [extracellular] + Na+ [cytosol] + serine [cytosol]. MAR05642, encoded by SLC7A6 or SLC1A5. PMID 14770309, 14770310.
- asparagine [extracellular] + Na+ [extracellular] + phenylalanine [cytosol] → asparagine [cytosol] + Na+ [cytosol] + phenylalanine [extracellular]. MAR05758, encoded by SLC7A6. PMID 14770309, 14770310.
- asparagine [cytosol] + methionine [extracellular] + Na+ [extracellular] → asparagine [extracellular] + methionine [cytosol] + Na+ [cytosol]. MAR05657, encoded by SLC7A6 or SLC7A5. PMID 14770309, 14770310.
- asparagine [extracellular] + Na+ [extracellular] + tyrosine [cytosol] → asparagine [cytosol] + Na+ [cytosol] + tyrosine [extracellular]. MAR05759, encoded by SLC7A6. PMID 14770309, 14770310.
- asparagine [cytosol] + Na+ [extracellular] + tryptophan [extracellular] → asparagine [extracellular] + Na+ [cytosol] + tryptophan [cytosol]. MAR05672, encoded by SLC7A6 or SLC7A5. PMID 14770309, 14770310.
- asparagine [extracellular] + cysteine [cytosol] + Na+ [extracellular] → asparagine [cytosol] + cysteine [extracellular] + Na+ [cytosol]. MAR05760, encoded by SLC7A6 or SLC1A5. PMID 14770309, 14770310.
- asparagine [cytosol] + Na+ [extracellular] + phenylalanine [extracellular] → asparagine [extracellular] + Na+ [cytosol] + phenylalanine [cytosol]. MAR05687, encoded by SLC7A6. PMID 14770309, 14770310.
- asparagine [extracellular] + leucine [cytosol] + Na+ [extracellular] → asparagine [cytosol] + leucine [extracellular] + Na+ [cytosol]. MAR05761, encoded by SLC7A6. PMID 14770309, 14770310.
- asparagine [cytosol] + Na+ [extracellular] + tyrosine [extracellular] → asparagine [extracellular] + Na+ [cytosol] + tyrosine [cytosol]. MAR05702, encoded by SLC7A6. PMID 14770309, 14770310.
- asparagine [extracellular] + Na+ [extracellular] + proline [cytosol] → asparagine [cytosol] + Na+ [cytosol] + proline [extracellular]. MAR05762, encoded by SLC7A6. PMID 14770309, 14770310.
- asparagine [cytosol] + cysteine [extracellular] + Na+ [extracellular] → asparagine [extracellular] + cysteine [cytosol] + Na+ [cytosol]. MAR05717, encoded by SLC7A6 or SLC1A5 or SLC1A4. PMID 14770309, 14770310.
- asparagine [extracellular] + Na+ [extracellular] + valine [cytosol] → asparagine [cytosol] + Na+ [cytosol] + valine [extracellular]. MAR05763, encoded by SLC7A6. PMID 14770309, 14770310.
- asparagine [cytosol] + leucine [extracellular] + Na+ [extracellular] → asparagine [extracellular] + leucine [cytosol] + Na+ [cytosol]. MAR05732, encoded by SLC7A6. PMID 14770309, 14770310.
- asparagine [extracellular] + Na+ [extracellular] + threonine [cytosol] → asparagine [cytosol] + Na+ [cytosol] + threonine [extracellular]. MAR05764, encoded by SLC7A6 or SLC1A5. PMID 14770309, 14770310.
- asparagine [cytosol] + Na+ [extracellular] + proline [extracellular] → asparagine [extracellular] + Na+ [cytosol] + proline [cytosol]. MAR05747, encoded by SLC7A6. PMID 14770309, 14770310.
- asparagine [extracellular] + homoserine [cytosol] + Na+ [extracellular] → asparagine [cytosol] + homoserine [extracellular] + Na+ [cytosol]. MAR05765, encoded by SLC7A6. PMID 14770309, 14770310.
- asparagine [cytosol] + Na+ [extracellular] + valine [extracellular] → asparagine [extracellular] + Na+ [cytosol] + valine [cytosol]. MAR05778, encoded by SLC7A6. PMID 14770309, 14770310.
- asparagine [extracellular] + isoleucine [cytosol] + Na+ [extracellular] → asparagine [cytosol] + isoleucine [extracellular] + Na+ [cytosol]. MAR05766, encoded by SLC7A6. PMID 14770309, 14770310.
- asparagine [cytosol] + Na+ [extracellular] + threonine [extracellular] → asparagine [extracellular] + Na+ [cytosol] + threonine [cytosol]. MAR05793, encoded by SLC7A6 or SLC1A5. PMID 14770309, 14770310.
- asparagine [extracellular] + lysine [cytosol] + Na+ [extracellular] → asparagine [cytosol] + lysine [extracellular] + Na+ [cytosol]. MAR05882, encoded by SLC7A6. PMID 14770309, 14770310.
- asparagine [cytosol] + homoserine [extracellular] + Na+ [extracellular] → asparagine [extracellular] + homoserine [cytosol] + Na+ [cytosol]. MAR05808, encoded by SLC7A6. PMID 14770309, 14770310.
- asparagine [extracellular] + Na+ [extracellular] + ornithine [cytosol] → asparagine [cytosol] + Na+ [cytosol] + ornithine [extracellular]. MAR05884, encoded by SLC7A6. PMID 14770309, 14770310.
- asparagine [cytosol] + isoleucine [extracellular] + Na+ [extracellular] → asparagine [extracellular] + isoleucine [cytosol] + Na+ [cytosol]. MAR05823, encoded by SLC7A6. PMID 14770309, 14770310.
- asparagine [extracellular] + histidine [cytosol] + Na+ [extracellular] → asparagine [cytosol] + histidine [extracellular] + Na+ [cytosol]. MAR05885, encoded by SLC7A6. PMID 14770309, 14770310.
- asparagine [cytosol] + lysine [extracellular] → asparagine [extracellular] + lysine [cytosol]. MAR05918, encoded by SLC7A9 and SLC7A6 and SLC3A1. PMID 14770309, 14770310. Closed in the default model.
- asparagine [extracellular] + citrulline [cytosol] + Na+ [extracellular] → asparagine [cytosol] + citrulline [extracellular] + Na+ [cytosol]. MAR05886, encoded by SLC7A6. PMID 14770309, 14770310.
- asparagine [cytosol] + ornithine [extracellular] → asparagine [extracellular] + ornithine [cytosol]. MAR05950, encoded by SLC7A9 and SLC7A6 and SLC3A1. PMID 14770309, 14770310. Closed in the default model.
- asparagine [extracellular] + H+ [cytosol] + Na+ [extracellular] → asparagine [cytosol] + H+ [extracellular] + Na+ [cytosol]. MAR06382, encoded by SLC38A5 or SLC38A1 or SLC38A2 or SLC38A4 or SLC6A14. PMID 12845534. Closed in the default model.
- asparagine [cytosol] + histidine [extracellular] → asparagine [extracellular] + histidine [cytosol]. MAR05966, encoded by SLC7A9 and SLC7A6 and SLC3A1. PMID 14770309, 14770310. Closed in the default model.
- asparagine [extracellular] + chloride [extracellular] + 2 Na+ [extracellular] → asparagine [cytosol] + chloride [cytosol] + 2 Na+ [cytosol]. Transport of L-Asparagine by Atb0 Transporter, encoded by SLC6A14. PMID 18195088. Closed in the default model.
- asparagine [cytosol] + citrulline [extracellular] → asparagine [extracellular] + citrulline [cytosol]. MAR05982, encoded by SLC7A9 and SLC7A6 and SLC3A1. PMID 14770309, 14770310. Closed in the default model.
- asparagine [extracellular] + chloride [extracellular] + Na+ [extracellular] → asparagine [cytosol] + chloride [cytosol] + Na+ [cytosol]. Asparagine Transport by B0At3, encoded by CLTRN and SLC6A18. Closed in the default model.
- asparagine [cytosol] → asparagine [mitochondria]. MAR05096, no gene assigned. PMID 11452978. Closed in the default model.
- citrulline [cytosol] → citrulline [extracellular]. MAR04849, encoded by SLC7A2. PMID 14770310, 11004451, 15465786, 16082501, 17466261, 7718542, 10049700, 10072483, 10391915, 10574970, 11311135, 11389679, 11557028, 11564694, 11742812, 11827462, 12117417, 12824232, 14574404, 7690540, 9751058, 9759917, 12883891, 16288981, 1904693, 4424190, 6432599, 9868191. Closed in the default model.
- citrulline [extracellular] + H+ [extracellular] + ornithine [cytosol] → citrulline [cytosol] + H+ [cytosol] + ornithine [extracellular]. MAR04995, no gene assigned. PMID 14770309, 14770310. Closed in the default model.
- citrulline [cytosol] + lysine [extracellular] ⇌ citrulline [extracellular] + lysine [cytosol]. MAR05581, encoded by SLC7A6 or SLC7A5. PMID 14770309, 14770310.
- citrulline [cytosol] + histidine [extracellular] ⇌ citrulline [extracellular] + histidine [cytosol]. MAR05586, encoded by SLC7A6 or SLC7A5. PMID 14770309, 14770310.
- citrulline [extracellular] + glycine [cytosol] → citrulline [cytosol] + glycine [extracellular]. MAR05971, encoded by SLC7A9 and SLC7A6 and SLC3A1. PMID 14770309, 14770310. Closed in the default model.
- citrulline [cytosol] + glycine [extracellular] + Na+ [extracellular] → citrulline [extracellular] + glycine [cytosol] + Na+ [cytosol]. MAR05831, encoded by SLC7A6. PMID 14770309, 14770310.
- citrulline [extracellular] + glutamine [cytosol] → citrulline [cytosol] + glutamine [extracellular]. MAR05973, encoded by SLC7A9 and SLC7A6 and SLC3A1. PMID 14770309, 14770310. Closed in the default model.
- citrulline [cytosol] + glutamine [extracellular] + Na+ [extracellular] → citrulline [extracellular] + glutamine [cytosol] + Na+ [cytosol]. MAR05841, encoded by SLC7A6. PMID 14770309, 14770310.
- citrulline [extracellular] + serine [cytosol] → citrulline [cytosol] + serine [extracellular]. MAR05974, encoded by SLC7A9 and SLC7A6 and SLC3A1. PMID 14770309, 14770310. Closed in the default model.
- citrulline [cytosol] + Na+ [extracellular] + serine [extracellular] → citrulline [extracellular] + Na+ [cytosol] + serine [cytosol]. MAR05846, encoded by SLC7A6. PMID 14770309, 14770310.
- citrulline [extracellular] + methionine [cytosol] → citrulline [cytosol] + methionine [extracellular]. MAR05975, encoded by SLC7A9 and SLC7A6 and SLC3A1. PMID 14770309, 14770310. Closed in the default model.
- citrulline [cytosol] + methionine [extracellular] + Na+ [extracellular] → citrulline [extracellular] + methionine [cytosol] + Na+ [cytosol]. MAR05851, encoded by SLC7A6. PMID 14770309, 14770310.
- citrulline [extracellular] + tryptophan [cytosol] → citrulline [cytosol] + tryptophan [extracellular]. MAR05976, encoded by SLC7A9 and SLC7A6 and SLC3A1. PMID 14770309, 14770310. Closed in the default model.
- citrulline [cytosol] + Na+ [extracellular] + tryptophan [extracellular] → citrulline [extracellular] + Na+ [cytosol] + tryptophan [cytosol]. MAR05856, encoded by SLC7A6. PMID 14770309, 14770310.
- citrulline [extracellular] + phenylalanine [cytosol] → citrulline [cytosol] + phenylalanine [extracellular]. MAR05977, encoded by SLC7A9 and SLC7A6 and SLC3A1. PMID 14770309, 14770310. Closed in the default model.
- citrulline [cytosol] + Na+ [extracellular] + phenylalanine [extracellular] → citrulline [extracellular] + Na+ [cytosol] + phenylalanine [cytosol]. MAR05861, encoded by SLC7A6. PMID 14770309, 14770310.
- citrulline [extracellular] + tyrosine [cytosol] → citrulline [cytosol] + tyrosine [extracellular]. MAR05978, encoded by SLC7A9 and SLC7A6 and SLC3A1. PMID 14770309, 14770310. Closed in the default model.
- citrulline [cytosol] + Na+ [extracellular] + tyrosine [extracellular] → citrulline [extracellular] + Na+ [cytosol] + tyrosine [cytosol]. MAR05866, encoded by SLC7A6. PMID 14770309, 14770310.
- citrulline [extracellular] + cysteine [cytosol] → citrulline [cytosol] + cysteine [extracellular]. MAR05979, encoded by SLC7A9 and SLC7A6 and SLC3A1. PMID 14770309, 14770310. Closed in the default model.
- citrulline [cytosol] + cysteine [extracellular] + Na+ [extracellular] → citrulline [extracellular] + cysteine [cytosol] + Na+ [cytosol]. MAR05871, encoded by SLC7A6. PMID 14770309, 14770310.
- citrulline [extracellular] + leucine [cytosol] → citrulline [cytosol] + leucine [extracellular]. MAR05980, encoded by SLC7A9 and SLC7A6 and SLC3A1. PMID 14770309, 14770310.
- citrulline [cytosol] + leucine [extracellular] + Na+ [extracellular] → citrulline [extracellular] + leucine [cytosol] + Na+ [cytosol]. MAR05876, encoded by SLC7A6. PMID 14770309, 14770310.
- citrulline [extracellular] + proline [cytosol] → citrulline [cytosol] + proline [extracellular]. MAR05981, encoded by SLC7A9 and SLC7A6 and SLC3A1. PMID 14770309, 14770310. Closed in the default model.
- citrulline [cytosol] + Na+ [extracellular] + proline [extracellular] → citrulline [extracellular] + Na+ [cytosol] + proline [cytosol]. MAR05881, encoded by SLC7A6. PMID 14770309, 14770310.
- citrulline [extracellular] + valine [cytosol] → citrulline [cytosol] + valine [extracellular]. MAR05983, encoded by SLC7A9 and SLC7A6 and SLC3A1. PMID 14770309, 14770310. Closed in the default model.
- citrulline [cytosol] + Na+ [extracellular] + valine [extracellular] → citrulline [extracellular] + Na+ [cytosol] + valine [cytosol]. MAR05891, encoded by SLC7A6. PMID 14770309, 14770310.
- citrulline [extracellular] + threonine [cytosol] → citrulline [cytosol] + threonine [extracellular]. MAR05984, encoded by SLC7A9 and SLC7A6 and SLC3A1. PMID 14770309, 14770310. Closed in the default model.
- citrulline [cytosol] + Na+ [extracellular] + threonine [extracellular] → citrulline [extracellular] + Na+ [cytosol] + threonine [cytosol]. MAR05896, encoded by SLC7A6. PMID 14770309, 14770310.
- citrulline [extracellular] + homoserine [cytosol] → citrulline [cytosol] + homoserine [extracellular]. MAR05985, encoded by SLC7A9 and SLC7A6 and SLC3A1. PMID 14770309, 14770310. Closed in the default model.
- citrulline [cytosol] + homoserine [extracellular] + Na+ [extracellular] → citrulline [extracellular] + homoserine [cytosol] + Na+ [cytosol]. MAR05901, encoded by SLC7A6. PMID 14770309, 14770310.
- citrulline [extracellular] + isoleucine [cytosol] → citrulline [cytosol] + isoleucine [extracellular]. MAR05986, encoded by SLC7A9 and SLC7A6 and SLC3A1. PMID 14770309, 14770310. Closed in the default model.
- citrulline [cytosol] + isoleucine [extracellular] + Na+ [extracellular] → citrulline [extracellular] + isoleucine [cytosol] + Na+ [cytosol]. MAR05906, encoded by SLC7A6. PMID 14770309, 14770310.
- isoleucine [cytosol] → isoleucine [extracellular]. MAR05092, encoded by (SLC7A8 and SLC3A2) or SLC7A2 or SLC7A5 or SLC36A1 or SLC7A1 or SLC43A1 or SLC7A7 or SLC7A3 or SLC43A2. PMID 12930836, 16288981, 911815, 10049700, 10574970, 11389679, 11557028, 11564694, 12824232, 14574404. Closed in the default model.
- isoleucine [extracellular] + Na+ [extracellular] → isoleucine [cytosol] + Na+ [cytosol]. MAR05316, encoded by SLC6A15 or SLC6A19 or SLC6A14. PMID 12930836, 17322374. Closed in the default model.
- glycine [cytosol] + isoleucine [extracellular] ⇌ glycine [extracellular] + isoleucine [cytosol]. MAR05472, encoded by SLC7A5. PMID 14770309, 14770310.
- glycine [extracellular] + Na+ [extracellular] → glycine [cytosol] + Na+ [cytosol]. MAR05320, encoded by SLC38A1 or SLC38A2 or SLC38A4 or SLC6A19 or SLC6A14. PMID 12845534, 10823827, 11452978, 15632147. Closed in the default model.
- glycine [cytosol] + serine [extracellular] ⇌ glycine [extracellular] + serine [cytosol]. MAR05460, encoded by SLC7A5 or SLC7A10 or SLC3A2. PMID 14770309, 14770310.
- glycine [cytosol] + tryptophan [extracellular] ⇌ glycine [extracellular] + tryptophan [cytosol]. MAR05462, encoded by SLC7A5. PMID 14770309, 14770310.
- glycine [cytosol] + phenylalanine [extracellular] ⇌ glycine [extracellular] + phenylalanine [cytosol]. MAR05463, encoded by SLC7A5. PMID 14770309, 14770310.
- glycine [cytosol] + tyrosine [extracellular] ⇌ glycine [extracellular] + tyrosine [cytosol]. MAR05464, encoded by SLC7A5. PMID 14770309, 14770310.
- glycine [cytosol] + leucine [extracellular] ⇌ glycine [extracellular] + leucine [cytosol]. MAR05466, encoded by SLC7A5. PMID 14770309, 14770310.
- glycine [cytosol] + proline [extracellular] ⇌ glycine [extracellular] + proline [cytosol]. MAR05467, encoded by SLC7A5. PMID 14770309, 14770310.
- glycine [cytosol] + valine [extracellular] ⇌ glycine [extracellular] + valine [cytosol]. MAR05469, encoded by SLC7A5. PMID 14770309, 14770310.
- glycine [cytosol] + threonine [extracellular] ⇌ glycine [extracellular] + threonine [cytosol]. MAR05470, encoded by SLC7A5 or SLC7A10 or SLC3A2. PMID 14770309, 14770310.
- glycine [cytosol] + homoserine [extracellular] ⇌ glycine [extracellular] + homoserine [cytosol]. MAR05471, encoded by SLC7A5. PMID 14770309, 14770310.
- glutamine [cytosol] + glycine [extracellular] + Na+ [extracellular] → glutamine [extracellular] + glycine [cytosol] + Na+ [cytosol]. MAR05588, encoded by SLC7A6 or SLC7A5. PMID 14770309, 14770310.
- glutamine [cytosol] + leucine [extracellular] ⇌ glutamine [extracellular] + leucine [cytosol]. MAR05493, encoded by SLC7A5. PMID 14770309, 14770310.
- glutamine [cytosol] + proline [extracellular] ⇌ glutamine [extracellular] + proline [cytosol]. MAR05494, encoded by SLC7A5. PMID 14770309, 14770310.
- glutamine [cytosol] + valine [extracellular] ⇌ glutamine [extracellular] + valine [cytosol]. MAR05496, encoded by SLC7A5. PMID 14770309, 14770310.
- glutamine [cytosol] + threonine [extracellular] ⇌ glutamine [extracellular] + threonine [cytosol]. MAR05497, encoded by SLC7A5 or SLC7A10 or SLC3A2. PMID 14770309, 14770310.
- glutamine [cytosol] + homoserine [extracellular] ⇌ glutamine [extracellular] + homoserine [cytosol]. MAR05498, encoded by SLC7A5. PMID 14770309, 14770310.
- glutamine [cytosol] + isoleucine [extracellular] ⇌ glutamine [extracellular] + isoleucine [cytosol]. MAR05499, encoded by SLC7A5. PMID 14770309, 14770310.
- glutamine [extracellular] + glycine [cytosol] + Na+ [extracellular] → glutamine [cytosol] + glycine [extracellular] + Na+ [cytosol]. MAR05617, encoded by SLC7A6 or SLC7A5. PMID 14770309, 14770310.
- glutamine [cytosol] + Na+ [extracellular] + serine [extracellular] → glutamine [extracellular] + Na+ [cytosol] + serine [cytosol]. MAR05634, encoded by SLC7A6 or SLC1A5. PMID 14770309, 14770310.
- glutamine [extracellular] + Na+ [extracellular] + serine [cytosol] → glutamine [cytosol] + Na+ [cytosol] + serine [extracellular]. MAR05619, encoded by SLC7A6 or SLC1A5. PMID 14770309, 14770310.
- glutamine [cytosol] + methionine [extracellular] + Na+ [extracellular] → glutamine [extracellular] + methionine [cytosol] + Na+ [cytosol]. MAR05649, encoded by SLC7A6 or SLC7A5. PMID 14770309, 14770310.
- glutamine [extracellular] + methionine [cytosol] + Na+ [extracellular] → glutamine [cytosol] + methionine [extracellular] + Na+ [cytosol]. MAR05620, encoded by SLC7A6 or SLC7A5. PMID 14770309, 14770310.
- glutamine [cytosol] + Na+ [extracellular] + tryptophan [extracellular] → glutamine [extracellular] + Na+ [cytosol] + tryptophan [cytosol]. MAR05664, encoded by SLC7A6 or SLC7A5. PMID 14770309, 14770310.
- glutamine [extracellular] + Na+ [extracellular] + tryptophan [cytosol] → glutamine [cytosol] + Na+ [cytosol] + tryptophan [extracellular]. MAR05621, encoded by SLC7A6 or SLC7A5. PMID 14770309, 14770310.
- glutamine [cytosol] + Na+ [extracellular] + phenylalanine [extracellular] → glutamine [extracellular] + Na+ [cytosol] + phenylalanine [cytosol]. MAR05679, encoded by SLC7A6. PMID 14770309, 14770310.
- glutamine [extracellular] + Na+ [extracellular] + phenylalanine [cytosol] → glutamine [cytosol] + Na+ [cytosol] + phenylalanine [extracellular]. MAR05622, encoded by SLC7A6 or SLC7A5. PMID 14770309, 14770310.
- glutamine [cytosol] + Na+ [extracellular] + tyrosine [extracellular] → glutamine [extracellular] + Na+ [cytosol] + tyrosine [cytosol]. MAR05694, encoded by SLC7A6. PMID 14770309, 14770310.
- glutamine [extracellular] + Na+ [extracellular] + tyrosine [cytosol] → glutamine [cytosol] + Na+ [cytosol] + tyrosine [extracellular]. MAR05623, encoded by SLC7A6 or SLC7A5. PMID 14770309, 14770310.
- cysteine [extracellular] + glutamine [cytosol] + Na+ [extracellular] → cysteine [cytosol] + glutamine [extracellular] + Na+ [cytosol]. MAR05709, encoded by SLC7A6 or SLC1A5 or SLC1A4. PMID 14770309, 14770310.
- cysteine [cytosol] + valine [extracellular] ⇌ cysteine [extracellular] + valine [cytosol]. MAR05553, encoded by SLC7A5. PMID 14770309, 14770310.
- cysteine [cytosol] + threonine [extracellular] ⇌ cysteine [extracellular] + threonine [cytosol]. MAR05554, encoded by SLC7A5. PMID 14770309, 14770310.
- cysteine [cytosol] + homoserine [extracellular] ⇌ cysteine [extracellular] + homoserine [cytosol]. MAR05555, encoded by SLC7A5. PMID 14770309, 14770310.
- cysteine [cytosol] + isoleucine [extracellular] ⇌ cysteine [extracellular] + isoleucine [cytosol]. MAR05556, encoded by SLC7A5. PMID 14770309, 14770310.
- cysteine [extracellular] + glycine [cytosol] + Na+ [extracellular] → cysteine [cytosol] + glycine [extracellular] + Na+ [cytosol]. MAR05707, encoded by SLC7A6. PMID 14770309, 14770310.
- cysteine [cytosol] + glycine [extracellular] + Na+ [extracellular] → cysteine [extracellular] + glycine [cytosol] + Na+ [cytosol]. MAR05594, encoded by SLC7A6 or SLC7A5. PMID 14770309, 14770310.
- cysteine [extracellular] + Na+ [extracellular] + serine [cytosol] → cysteine [cytosol] + Na+ [cytosol] + serine [extracellular]. MAR05710, encoded by SLC7A6 or SLC1A5 or SLC1A4. PMID 14770309, 14770310.
- cysteine [cytosol] + glutamine [extracellular] + Na+ [extracellular] → cysteine [extracellular] + glutamine [cytosol] + Na+ [cytosol]. MAR05624, encoded by SLC7A6 or SLC1A5. PMID 14770309, 14770310.
- cysteine [extracellular] + methionine [cytosol] + Na+ [extracellular] → cysteine [cytosol] + methionine [extracellular] + Na+ [cytosol]. MAR05711, encoded by SLC7A6. PMID 14770309, 14770310.
- cysteine [cytosol] + Na+ [extracellular] + serine [extracellular] → cysteine [extracellular] + Na+ [cytosol] + serine [cytosol]. MAR05639, encoded by SLC7A6 or SLC1A5 or SLC1A4. PMID 14770309, 14770310.
- cysteine [extracellular] + Na+ [extracellular] + tryptophan [cytosol] → cysteine [cytosol] + Na+ [cytosol] + tryptophan [extracellular]. MAR05712, encoded by SLC7A6. PMID 14770309, 14770310.
- cysteine [cytosol] + methionine [extracellular] + Na+ [extracellular] → cysteine [extracellular] + methionine [cytosol] + Na+ [cytosol]. MAR05654, encoded by SLC7A6 or SLC7A5. PMID 14770309, 14770310.
- cysteine [extracellular] + Na+ [extracellular] + phenylalanine [cytosol] → cysteine [cytosol] + Na+ [cytosol] + phenylalanine [extracellular]. MAR05713, encoded by SLC7A6. PMID 14770309, 14770310.
- cysteine [cytosol] + Na+ [extracellular] + tryptophan [extracellular] → cysteine [extracellular] + Na+ [cytosol] + tryptophan [cytosol]. MAR05669, encoded by SLC7A6 or SLC7A5. PMID 14770309, 14770310.
- cysteine [extracellular] + Na+ [extracellular] + tyrosine [cytosol] → cysteine [cytosol] + Na+ [cytosol] + tyrosine [extracellular]. MAR05714, encoded by SLC7A6. PMID 14770309, 14770310.
- cysteine [cytosol] + Na+ [extracellular] + phenylalanine [extracellular] → cysteine [extracellular] + Na+ [cytosol] + phenylalanine [cytosol]. MAR05684, encoded by SLC7A6. PMID 14770309, 14770310.
- cysteine [extracellular] + leucine [cytosol] + Na+ [extracellular] → cysteine [cytosol] + leucine [extracellular] + Na+ [cytosol]. MAR05715, encoded by SLC7A6. PMID 14770309, 14770310.
- cysteine [cytosol] + Na+ [extracellular] + tyrosine [extracellular] → cysteine [extracellular] + Na+ [cytosol] + tyrosine [cytosol]. MAR05699, encoded by SLC7A6. PMID 14770309, 14770310.
- cysteine [extracellular] + Na+ [extracellular] + proline [cytosol] → cysteine [cytosol] + Na+ [cytosol] + proline [extracellular]. MAR05716, encoded by SLC7A6. PMID 14770309, 14770310.
- cysteine [cytosol] + leucine [extracellular] + Na+ [extracellular] → cysteine [extracellular] + leucine [cytosol] + Na+ [cytosol]. MAR05730, encoded by SLC7A6. PMID 14770309, 14770310.